Lysine metabolism in Salmonella enterica subsp enterica serovar Enteritidis str P125109
Subsystem of AGORA2 Salmonella enterica subsp enterica serovar Enteritidis str P125109, a genome-scale metabolic model of Salmonella enterica subsp enterica serovar Enteritidis str P125109, version 2.01. It holds 15 reactions and 12 genes.

1. 4-hydroxy-tetrahydrodipicolinate synthase (4HTHDS)
   L-Aspartate 4-semialdehyde + Pyruvate ⇌ 4-hydroxy-tetrahydrodipicolinate + Water + proton  (cytosol)
   Genes: 550537.3.2623.peg

2. 4-hydroxy-tetrahydrodipicolinate reductase (4HTHDR)
   4-hydroxy-tetrahydrodipicolinate + proton + Nicotinamide adenine dinucleotide - reduced ⇌ Water + Nicotinamide adenine dinucleotide + 2,3,4,5-Tetrahydrodipicolinate  (cytosol)
   Genes: 550537.3.67.peg

3. tetrahydrodipicolinate succinylase (THDPS), EC 2.3.1.117
   Water + Succinyl-CoA + 2,3,4,5-Tetrahydrodipicolinate → Coenzyme A + N-Succinyl-2-L-amino-6-oxoheptanedioate  (cytosol)
   Genes: 550537.3.228.peg

4. succinyldiaminopimelate transaminase (SDPTA), EC 2.6.1.17
   2-Oxoglutarate + N-Succinyl-LL-2,6-diaminoheptanedioate ⇌ L-glutamate + N-Succinyl-2-L-amino-6-oxoheptanedioate  (cytosol)
   Genes: 550537.3.3504_8.peg

5. 5-aminopentanoate:2-oxoglutarate aminotransferase (APTNAT), EC 2.6.1.48
   5-Aminopentanoate + 2-Oxoglutarate ⇌ L-glutamate + 5-Oxopentanoate  (cytosol)

6. glutarate-semialdehyde:NAD+ oxidoreductase (OXPTNDH), EC 1.2.1.20
   Water + Nicotinamide adenine dinucleotide + 5-Oxopentanoate ⇌ Glutarate + 2 proton + Nicotinamide adenine dinucleotide - reduced  (cytosol)

7. glutaryl-CoA synthetase (GLCOAS), EC 6.2.1.6
   ATP + Coenzyme A + Glutarate → ADP + glutaryl-CoA(5-) + hydrogenphosphate  (cytosol)

8. N-acetyl-L,L-diaminopimelate deacetylase (DAPDA), EC 3.5.1.47
   Water + N6-Acetyl-LL-2,6-diaminoheptanedioate ⇌ LL-2,6-Diaminoheptanedioate + Acetate  (cytosol)
   Genes: 550537.3.3988_17.peg

9. diaminopimelate epimerase (DAPE), EC 5.1.1.7
   LL-2,6-Diaminoheptanedioate ⇌ meso-2,6-Diaminoheptanedioate  (cytosol)
   Genes: SEN_RS19475

10. diaminopimelate decarboxylase (DAPDC), EC 4.1.1.20
   meso-2,6-Diaminoheptanedioate + proton → Carbon dioxide + L-lysine  (cytosol)
   Genes: 550537.3.2329_21.peg or 550537.3.2488_21.peg

11. Lysine 2,3-aminomutase (EC 5.4.3.2) (LYSAM)
   L-lysine ⇌ (3S)-3,6-Diaminohexanoate  (cytosol)
   Genes: SEN_RS21355

12. lysine decarboxylase (LYSDC), EC 4.1.1.18
   proton + L-lysine → 1,5-Diaminopentane + Carbon dioxide  (cytosol)
   Genes: SEN_RS13205 or SEN_RS01210

13. Cadaverine aminotranferase (DAPAT)
   1,5-Diaminopentane + 2-Oxoglutarate → L-glutamate + Water + proton + Piperideine  (cytosol)

14. Piperideine dehydrogenase (PPRDNDH), EC 1.5.1
   2 Water + Nicotinamide adenine dinucleotide + Piperideine → 5-Aminopentanoate + proton + Nicotinamide adenine dinucleotide - reduced  (cytosol)

15. succinyl-diaminopimelate desuccinylase (SDPDS), EC 3.5.1.18
   Water + N-Succinyl-LL-2,6-diaminoheptanedioate → LL-2,6-Diaminoheptanedioate + Succinate  (cytosol)
   Genes: 550537.3.2617.peg

Genes: 550537.3.67.peg, 550537.3.2623.peg, 550537.3.3988_17.peg, 550537.3.2329_21.peg, 550537.3.2488_21.peg, SEN_RS19475, SEN_RS21355, SEN_RS13205, SEN_RS01210, 550537.3.2617.peg, 550537.3.3504_8.peg, 550537.3.228.peg